# Proteasome - Amycolatopsis mediterranei RB
KEGG pathway amz03050
Organism: Amycolatopsis mediterranei RB (Prokaryotes > Bacteria > Actinomycetota > Amycolatopsis)
Derived from the reference map by orthology, which does not show that the pathway is active here.
Class: Genetic Information Processing > Folding, sorting and degradation

[Genes]
B737_4846: vesicle-fusing ATPase [K13527]
psmA (B737_4834): proteasome alpha subunit [K03432; EC 3.4.25.1]
psmB (B737_4835): proteasome beta subunit [K03433; EC 3.4.25.1]
